Cysteine Metabolism in Synechocystis sp. PCC 6803
Subsystem of Synechocystis sp. PCC 6803 (krotlkpt/syn6803), a genome-scale metabolic model of Synechocystis sp. PCC 6803. It holds 6 reactions and 8 genes.
The model file names no subsystems; reactions are grouped by the subsystem or pathway that their identifiers have in BiGG, VMH, KEGG or MetaCyc, so a group may be only a fragment of its pathway.

reaction | equation | compartment | EC | gene rule | PMID
AMPTASECG: GM0032 | Cys-Gly_cyt + H2O_cyt → Glycine_cyt + L-Cysteine_cyt | cytosol | 3.4.11.1 | sll1343 or sll2001 | -
SERAT: GM0001 | L-Serine_cyt + Acetyl-CoA_cyt → O-Acetyl-L-serine_cyt + CoA_cyt | cytosol | 2.3.1.30 | slr1348 | -
CYSS_2: GM0002 | O-Acetyl-L-serine_cyt + Hydrogen sulfide_cyt → Acetate_cyt + L-Cysteine_cyt | cytosol | 2.5.1.47 | slr1842 or sll0712 | -
ADSK: GM0004 | ATP_cyt + Adenylyl sulfate_cyt → 3'-Phosphoadenylyl sulfate_cyt + ADP_cyt | cytosol | 2.7.1.25 | slr0676 | -
PAPSR: GM0005 | Thioredoxin_cyt + 3'-Phosphoadenylyl sulfate_cyt → Thioredoxin disulfide_cyt + Sulfite_cyt + Adenosine 3',5'-bisphosphate_cyt | cytosol | 1.8.4.8 | slr1791 | -
BPNT: GM0006 | Adenosine 3',5'-bisphosphate_cyt + H2O_cyt → Orthophosphate_cyt + AMP_cyt | cytosol | 3.1.3.7 | sll0895 | -

Genes: sll1343, sll2001, slr1842, sll0712, slr1348, slr1791, sll0895, slr0676